29391.22 (emmamglass/ProbioticsAndWomensHealth): D-Alanine metabolism
Organism: Gemella morbillorum
3 reactions and 4 genes.
The model file names no subsystems; reactions are grouped by the subsystem or pathway that their identifiers have in BiGG, VMH, KEGG or MetaCyc, so a group may be only a fragment of its pathway.
Gene identifiers with a prefix, such as gmo:NCTC11323_00745, appear to be sequence matches in KEGG and can belong to other species.

reaction | equation | compartment | EC | gene rule | PMID
rxn38030_c: ALAR | L-Alanine <=> D-Alanine | cytosol | 5.1.1.1 | gmo:NCTC11323_00745 | -
rxn38070_c: ALAALAr | ATP + 2 D-Alanine => Ala-Ala + ADP + Phosphate + H+ | cytosol | 6.3.2.4 | gmo:NCTC11323_00758 | -
rxn06227_c: D-Alanine:poly(ribitol phosphate) ligase (AMP-forming) | (Ribitol phosphate)n + ATP + D-Alanine <=> O-D-Alanyl-poly(ribitol phosphate) + PPi + AMP + H+ | cytosol | 6.1.1.13 | gmo:NCTC11323_00557 or gmo:NCTC11323_00555 | -